AGORA 1.03 Eubacterium desmolans ATCC 43058: Purine catabolism
Organism: Eubacterium desmolans ATCC 43058
10 reactions and 7 genes.

- 5-amino-1-(5-phospho-D-ribosyl)imidazole-4-carboxylate + H+ → 5-amino-1-(5-phospho-D-ribosyl)imidazole + CO2 in the cytosol. 5aizc decarboxylase, encoded by (unknown gene and g.241166.CDS.1335) or g.241166.CDS.1335.
- H2O + IMP → Inosine + phosphate in the cytosol. 5-Nucleotidase (IMP) (EC 3.1.3.5, 3.1.3.99), no gene assigned.
- Inosine + phosphate ⇌ Hypoxanthine + alpha-D-Ribose 1-phosphate in the cytosol. Purine-Nucleoside Phosphorylase (Inosine) (EC 2.4.2.1, 2.4.2.15), encoded by g.241166.CDS.39.
- Deoxyinosine + phosphate ⇌ 2-Deoxy-D-ribose 1-phosphate + Hypoxanthine in the cytosol. Purine-Nucleoside Phosphorylase (Deoxyinosine) (EC 2.4.2.1, 2.4.2.4), encoded by g.241166.CDS.39.
- 2-deoxyadenosine + phosphate ⇌ 2-Deoxy-D-ribose 1-phosphate + Adenine in the cytosol. Purine-Nucleoside Phosphorylase (Deoxyadenosine) (EC 2.4.2.1), encoded by g.241166.CDS.39.
- Deoxyguanosine + phosphate ⇌ 2-Deoxy-D-ribose 1-phosphate + Guanine in the cytosol. Purine-Nucleoside Phosphorylase (Deoxyguanosine) (EC 2.4.2.1, 2.4.2.4), encoded by g.241166.CDS.39.
- Guanosine + phosphate ⇌ Guanine + alpha-D-Ribose 1-phosphate in the cytosol. Purine-Nucleoside Phosphorylase (Guanosine) (EC 2.4.2.1, 2.4.2.15), encoded by g.241166.CDS.39.
- H2O + Ureidoglycine ⇌ Ammonium + (-)-Ureidoglycolate in the cytosol. Ureidoglycine aminohydrolase, encoded by g.241166.CDS.81.
- Diphosphate + Xanthosine 5-phosphate ⇌ 5-Phospho-alpha-D-ribose 1-diphosphate + Xanthine in the cytosol. Xanthine phosphoribosyltransferase, reversible, encoded by g.241166.CDS.920 or g.241166.CDS.1966.
- H2O + NAD+ + Xanthine → H+ + NADH + Urate in the cytosol. Xanthine:NAD+ Oxidoreductase, encoded by unknown gene and g.241166.CDS.2493 and g.241166.CDS.2273.

Genes: g.241166.CDS.1335, g.241166.CDS.39, g.241166.CDS.81, g.241166.CDS.920, g.241166.CDS.1966, g.241166.CDS.2493, g.241166.CDS.2273